# Mycolic acid biosynthesis - Mycobacterium avium subsp. paratuberculosis E1
KEGG pathway mavi00074
Organism: Mycobacterium avium subsp. paratuberculosis E1 (Prokaryotes > Bacteria > Actinomycetota > Mycobacterium)
Genes are placed on KEGG's reference pathway by orthology. The organism may not use every step.
Class: Metabolism > Lipid metabolism

Mycolic acids are alpha-alkyl, beta-hydroxy long-chain fatty acids, which are essential components of the cell walls of mycobacteria and related bacteria such as Nocardia and Rhodococcus. The structures of mycolic acids are composed of a meromycolic chain and an alpha-branch. Functional groups and carbon chain lengths vary depending on the genus, species and strain levels of bacteria. Corynebacteria also synthesize mycolic acids, called corynomycolic acids, which are shorter and less modified than mycobacterial mycolic acids. In mycobacteria, the biosynthetic pathway starts with de novo synthesis and elongation of fatty acids by FAS I and FAS II, respectively. FAS II products undergo further elongation, desaturation and modification to produce meromycolic acids, while carboxylation of very-long-chain acyl-CoA further elongated by FAS I yields carboxyacyl-CoA (alpha-branch). Mycolic beta-ketoester formed by condensation of the activated meromycolic chain and the carboxylated acyl chain, upon reduction, leads to the mature mycolate, TMM (trehalose monomycolate). Mycolyltransferase (Ag85) then catalyzes the transfer of a mycolate from TMM to the cell wall arabinogalactan and to other TMMs to form mAGP and TDM (trehalose dimycolate), respectively.

Meromycolic acid biosynthesis, initiation and elongation FAS II (KasA and KasB) (module M00886, complete in this genome):
1. Acetyl-CoA => Malonyl-CoA. ATP + Acetyl-CoA + HCO3- <=> ADP + Orthophosphate + Malonyl-CoA (R00742, EC 6.4.1.2). Catalysed by acetyl-CoA/propionyl-CoA/long-chain acyl-CoA carboxylase, biotin carboxylase, biotin carboxyl carrier protein: RC58_01800; acetyl-CoA/propionyl-CoA carboxylase carboxyl transferase subunit: RC58_09120.
2. Malonyl-CoA + Acyl-carrier protein => Malonyl-[acyl-carrier protein]. Malonyl-CoA + Acyl-carrier protein <=> CoA + Malonyl-[acyl-carrier protein] (R01626, EC 2.3.1.39). Catalysed by [acyl-carrier-protein] S-malonyltransferase: RC58_09140, RC58_21095.
3. Long-chain acyl-CoA + Malonyl-[acyl-carrier protein] => Long-chain 3-oxoacyl-[acyl-carrier protein]. Long-chain acyl-CoA + Malonyl-[acyl-carrier protein] <=> Long-chain 3-oxoacyl-[acyl-carrier protein] + CoA + CO2 (R13257, EC 2.3.1.301). Catalysed by mycobacterial beta-ketoacyl-[acyl-carrier protein] synthase III: RC58_20595.
4. From the product of step 2: Long-chain acyl-[acyl-carrier protein] + Malonyl-[acyl-carrier protein] => Long-chain 3-oxoacyl-[acyl-carrier protein]. Long-chain acyl-[acyl-carrier protein] + Malonyl-[acyl-carrier protein] <=> Long-chain 3-oxoacyl-[acyl-carrier protein] + CO2 + Acyl-carrier protein (R13258, EC 2.3.1.293). Catalysed by meromycolic acid 3-oxoacyl-[acyl-carrier protein] synthase I: RC58_09130.
5. Long-chain 3-oxoacyl-[acyl-carrier protein] => Long-chain (3R)-3-hydroxyacyl-[acyl-carrier protein]. Long-chain (3R)-3-hydroxyacyl-[acyl-carrier protein] + NADP+ <=> Long-chain 3-oxoacyl-[acyl-carrier protein] + NADPH + H+ (R13259, EC 1.1.1.-). Catalysed by meromycolic acid 3-oxoacyl-[acyl-carrier protein] reductase: RC58_13115.
6. Long-chain (3R)-3-hydroxyacyl-[acyl-carrier protein] => Long-chain trans-2-enoyl-[acyl-carrier protein]. Long-chain (3R)-3-hydroxyacyl-[acyl-carrier protein] <=> Long-chain trans-2-enoyl-[acyl-carrier protein] + H2O (R13260, EC 4.2.1.-). Catalysed by meromycolic acid (3R)-3-hydroxyacyl-[acyl-carrier protein] dehydratase HadA: RC58_21015; meromycolic acid (3R)-3-hydroxyacyl-[acyl-carrier protein] dehydratase HadB: RC58_21020.
7. Long-chain trans-2-enoyl-[acyl-carrier protein] => Long-chain acyl-[acyl-carrier protein]. Long-chain acyl-[acyl-carrier protein] + NAD+ <=> Long-chain trans-2-enoyl-[acyl-carrier protein] + NADH + H+ (R13261, EC 1.3.1.118). Catalysed by meromycolic acid enoyl-[acyl-carrier protein] reductase: RC58_13110.
8. From the product of step 2: Very-long-chain acyl-[acyl-carrier protein] + Malonyl-[acyl-carrier protein] => Very-long-chain 3-oxoacyl-[acyl-carrier protein]. Very-long-chain acyl-[acyl-carrier protein] + Malonyl-[acyl-carrier protein] <=> Very-long-chain 3-oxoacyl-[acyl-carrier protein] + CO2 + Acyl-carrier protein (R13262, EC 2.3.1.293). Catalysed by meromycolic acid 3-oxoacyl-[acyl-carrier protein] synthase I: RC58_09130.
9. Very-long-chain 3-oxoacyl-[acyl-carrier protein] => Very-long-chain (3R)-3-hydroxyacyl-[acyl-carrier protein]. Very-long-chain (3R)-3-hydroxyacyl-[acyl-carrier protein] + NADP+ <=> Very-long-chain 3-oxoacyl-[acyl-carrier protein] + NADPH + H+ (R13263, EC 1.1.1.-). Catalysed by meromycolic acid 3-oxoacyl-[acyl-carrier protein] reductase: RC58_13115.
10. Very-long-chain (3R)-3-hydroxyacyl-[acyl-carrier protein] => Very-long-chain trans-2-enoyl-[acyl-carrier protein]. Very-long-chain (3R)-3-hydroxyacyl-[acyl-carrier protein] <=> Very-long-chain trans-2-enoyl-[acyl-carrier protein] + H2O (R13264, EC 4.2.1.-). Catalysed by meromycolic acid (3R)-3-hydroxyacyl-[acyl-carrier protein] dehydratase HadA: RC58_21015; meromycolic acid (3R)-3-hydroxyacyl-[acyl-carrier protein] dehydratase HadB: RC58_21020.
11. Very-long-chain trans-2-enoyl-[acyl-carrier protein] => Very-long-chain acyl-[acyl-carrier protein]. Very-long-chain acyl-[acyl-carrier protein] + NAD+ <=> Very-long-chain trans-2-enoyl-[acyl-carrier protein] + NADH + H+ (R13265, EC 1.3.1.118). Catalysed by meromycolic acid enoyl-[acyl-carrier protein] reductase: RC58_13110.
12. From the product of step 2: Ultra-long-chain mono-unsaturated acyl-[acyl-carrier protein] + Malonyl-[acyl-carrier protein] => Ultra-long-chain mono-unsaturated 3-oxo-fatty acyl-[acyl-carrier protein]. Ultra-long-chain mono-unsaturated acyl-[acyl-carrier protein] + Malonyl-[acyl-carrier protein] <=> Ultra-long-chain mono-unsaturated 3-oxo-fatty acyl-[acyl-carrier protein] + CO2 + Acyl-carrier protein (R13266, EC 2.3.1.293). Catalysed by meromycolic acid 3-oxoacyl-[acyl-carrier protein] synthase I: RC58_09130.
13. Ultra-long-chain mono-unsaturated 3-oxo-fatty acyl-[acyl-carrier protein] => Ultra-long-chain mono-unsaturated (3R)-3-hydroxyacyl-[acyl-carrier protein]. Ultra-long-chain mono-unsaturated (3R)-3-hydroxyacyl-[acyl-carrier protein] + NADP+ <=> Ultra-long-chain mono-unsaturated 3-oxo-fatty acyl-[acyl-carrier protein] + NADPH + H+ (R13267, EC 1.1.1.-). Catalysed by meromycolic acid 3-oxoacyl-[acyl-carrier protein] reductase: RC58_13115.
14. Ultra-long-chain mono-unsaturated (3R)-3-hydroxyacyl-[acyl-carrier protein] => Ultra-long-chain mono-unsaturated trans-2-enoyl-[acyl-carrier protein]. Ultra-long-chain mono-unsaturated (3R)-3-hydroxyacyl-[acyl-carrier protein] <=> Ultra-long-chain mono-unsaturated trans-2-enoyl-[acyl-carrier protein] + H2O (R13268, EC 4.2.1.-). Catalysed by meromycolic acid (3R)-3-hydroxyacyl-[acyl-carrier protein] dehydratase HadA: RC58_21015; meromycolic acid (3R)-3-hydroxyacyl-[acyl-carrier protein] dehydratase HadB: RC58_21020.
15. Ultra-long-chain mono-unsaturated trans-2-enoyl-[acyl-carrier protein] => Ultra-long-chain mono-unsaturated acyl-[acyl-carrier protein]. Ultra-long-chain mono-unsaturated acyl-[acyl-carrier protein] + NAD+ <=> Ultra-long-chain mono-unsaturated trans-2-enoyl-[acyl-carrier protein] + NADH + H+ (R13269, EC 1.3.1.118). Catalysed by meromycolic acid enoyl-[acyl-carrier protein] reductase: RC58_13110.
16. From the product of step 2: Ultra-long-chain di-unsaturated acyl-[acyl-carrier protein] + Malonyl-[acyl-carrier protein] => Ultra-long-chain di-unsaturated 3-oxo-fatty acyl-[acyl-carrier protein]. Ultra-long-chain di-unsaturated acyl-[acyl-carrier protein] + Malonyl-[acyl-carrier protein] <=> Ultra-long-chain di-unsaturated 3-oxo-fatty acyl-[acyl-carrier protein] + CO2 + Acyl-carrier protein (R13270, EC 2.3.1.294). Catalysed by meromycolic acid 3-oxoacyl-[acyl-carrier protein] synthase II: RC58_09125.
17. Ultra-long-chain di-unsaturated 3-oxo-fatty acyl-[acyl-carrier protein] => Ultra-long-chain di-unsaturated (3R)-3-hydroxyacyl-[acyl-carrier protein]. Ultra-long-chain di-unsaturated (3R)-3-hydroxyacyl-[acyl-carrier protein] + NADP+ <=> Ultra-long-chain di-unsaturated 3-oxo-fatty acyl-[acyl-carrier protein] + NADPH + H+ (R13271, EC 1.1.1.-). Catalysed by meromycolic acid 3-oxoacyl-[acyl-carrier protein] reductase: RC58_13115.
18. Ultra-long-chain di-unsaturated (3R)-3-hydroxyacyl-[acyl-carrier protein] => Ultra-long-chain di-unsaturated trans-2-enoyl-[acyl-carrier protein]. Ultra-long-chain di-unsaturated (3R)-3-hydroxyacyl-[acyl-carrier protein] <=> Ultra-long-chain di-unsaturated trans-2-enoyl-[acyl-carrier protein] + H2O (R13272, EC 4.2.1.-). Catalysed by meromycolic acid (3R)-3-hydroxyacyl-[acyl-carrier protein] dehydratase HadB: RC58_21020; meromycolic acid (3R)-3-hydroxyacyl-[acyl-carrier protein] dehydratase HadC: RC58_21025; meromycolic acid (3R)-3-hydroxyacyl-[acyl-carrier protein] dehydratase HadD: RC58_20430.
19. Ultra-long-chain di-unsaturated trans-2-enoyl-[acyl-carrier protein] => Ultra-long-chain di-unsaturated acyl-[acyl-carrier protein]. Ultra-long-chain di-unsaturated acyl-[acyl-carrier protein] + NAD+ <=> Ultra-long-chain di-unsaturated trans-2-enoyl-[acyl-carrier protein] + NADH + H+ (R13273, EC 1.3.1.118). Catalysed by meromycolic acid enoyl-[acyl-carrier protein] reductase: RC58_13110.

Mycolic acid biosynthesis, meromycolic acid + alpha-carboxyacyl-CoA + trehalose => TMM => TDM/mAGP/GMM (module M00887, complete in this genome):
1. Very-long-chain acyl-CoA => Very-long-chain alpha-carboxyacyl-CoA. ATP + Very-long-chain acyl-CoA + HCO3- <=> ADP + Orthophosphate + Very-long-chain alpha-carboxyacyl-CoA (R13256, EC 6.4.1.-). Catalysed by acetyl-CoA/propionyl-CoA/long-chain acyl-CoA carboxylase, biotin carboxylase, biotin carboxyl carrier protein: RC58_01800; long-chain acyl-CoA carboxylase carboxyl transferase subunit: RC58_18150; propionyl-CoA/long-chain acyl-CoA carboxylase carboxyl transferase subunit: RC58_01825; acyl-CoA carboxylase epsilon subunit: RC58_01820.
2. New starting compound: Meromycolic acid => Meromycoloyl-[acp Pks13]. ATP + Meromycolic acid + Acyl-carrier protein <=> AMP + Diphosphate + Meromycoloyl-[acp Pks13] (R13274, EC 6.2.1.-). Catalysed by fatty acyl-AMP ligase FadD32: RC58_18160.
3. Meromycoloyl-[acp Pks13] + Very-long-chain alpha-carboxyacyl-CoA + alpha,alpha-Trehalose => Trehalose mycolic-beta-ketoester. Meromycoloyl-[acp] + Very-long-chain alpha-carboxyacyl-CoA + alpha,alpha-Trehalose <=> Trehalose mycolic-beta-ketoester + CoA + CO2 + Acyl-carrier protein (R13275). Catalysed by polyketide synthase 13: RC58_18155.
4. Trehalose mycolic-beta-ketoester => Trehalose monomycolate. Trehalose monomycolate + NADP+ <=> Trehalose mycolic-beta-ketoester + NADPH + H+ (R13276). Catalysed by mycolic acid reductase: RC58_07480.
5. Trehalose monomycolate => Trehalose dimycolate. 2 Trehalose monomycolate <=> alpha,alpha-Trehalose + Trehalose dimycolate (R13277, EC 2.3.1.122). Catalysed by diacylglycerol O-acyltransferase / trehalose O-mycolyltransferase / mycolyltransferase Ag85: RC58_01155, RC58_11090, RC58_18175.
6. From the product of step 4: Trehalose monomycolate => mAGP. Trehalose monomycolate + AGP <=> alpha,alpha-Trehalose + mAGP (R13278, EC 2.3.1.-). Catalysed by diacylglycerol O-acyltransferase / trehalose O-mycolyltransferase / mycolyltransferase Ag85: RC58_01155, RC58_11090, RC58_18175.
7. From the product of step 4: Trehalose monomycolate + D-Glucose => Glucose monomycolate. Trehalose monomycolate + D-Glucose <=> alpha,alpha-Trehalose + Glucose monomycolate (R13280, EC 2.3.1.-). Catalysed by diacylglycerol O-acyltransferase / trehalose O-mycolyltransferase / mycolyltransferase Ag85: RC58_01155, RC58_11090, RC58_18175.

Further reactions:
Trehalose dimycolate => Mycolic acid. Trehalose dimycolate + H2O <=> Mycolic acid + Trehalose monomycolate (R13279). Catalysed by trehalose dimycolate hydrolase: RC58_01675; trehalose dimycolate hydrolase: RC58_21670.
Apo-[acyl-carrier protein] => Acyl-carrier protein. CoA + Apo-[acyl-carrier protein] <=> Adenosine 3',5'-bisphosphate + Acyl-carrier protein (R01625, EC 2.7.8.7). Catalysed by holo-[acyl-carrier protein] synthase: RC58_07405; enterobactin synthetase component D / holo-[acyl-carrier protein] synthase: RC58_04465.

Other genes on the map:
RC58_09135: phosphopantetheine-binding protein [K02078]
RC58_11360: acyl carrier protein [K02078]
RC58_19110: acyl carrier protein [K02078]
RC58_15915: acyl-ACP desaturase [K03921; EC 1.14.19.2, 1.14.19.11, 1.14.19.26]
RC58_05555: acyl-ACP desaturase [K03922; EC 1.14.19.2, 1.14.19.-]
RC58_20265: SAM-dependent methyltransferase [K26590; EC 2.1.1.-]
RC58_20270: SAM-dependent methyltransferase [K26591]
RC58_21065: SAM-dependent methyltransferase [K26592]
RC58_20945: SAM-dependent methyltransferase [K26595]
RC58_21070: SAM-dependent methyltransferase [K26594; EC 2.1.1.-]
RC58_20425: SAM-dependent methyltransferase [K26596]
RC58_01100: glucose-6-phosphate dehydrogenase [K00120; EC 1.1.98.-]

Modules complete in this genome:
Mycolic acid biosynthesis, meromycolic acid + alpha-carboxyacyl-CoA + trehalose => TMM => TDM/mAGP/GMM (M00887)
Meromycolic acid biosynthesis, initiation and elongation FAS II (KasA) (M00885)
Meromycolic acid biosynthesis, initiation and elongation FAS II (KasA and KasB) (M00886)
